Biotin metabolism in Prevotella sp. CAG:5226
Subsystem of 1262930.0 (lanl/friendlyNets), a genome-scale metabolic model of Prevotella sp. CAG:5226. It holds 4 reactions and 1 gene.
The model file names no subsystems; reactions are grouped by the subsystem or pathway that their identifiers have in BiGG, VMH, KEGG or MetaCyc, so a group may be only a fragment of its pathway.

- BIOT + ATP -> PPi + Biotinyl-5-AMP in the cytosol. Biotin:CoA ligase (AMP-forming) (EC 6.2.1.11, 6.3.4.10, 6.3.4.11), encoded by CDA42591.1.
- Biotinyl-5-AMP + Apo-[carboxylase] <-> Holo-[carboxylase] + AMP + H+ in the cytosol. Biotinyl-5'-AMP:apo-[carboxylase] ligase (AMP-forming) (EC 6.3.4.10, 6.3.4.11, 6.3.4.15), encoded by CDA42591.1.
- 8-Amino-7-oxononanoate + S-Adenosyl-L-methionine -> 7-8-Diaminononanoate + S-Adenosyl-4-methylthio-2-oxobutanoate in the cytosol. S-Adenosyl-L-methionine:8-amino-7-oxononanoate aminotransferase (EC 2.6.1.62), no gene assigned.
- ATP + CO2 + 7-8-Diaminononanoate -> ADP + Phosphate + 3 H+ + Dethiobiotin in the cytosol. 7,8-Diaminononanoate:carbon-dioxide cyclo-ligase (EC 6.3.3.3), no gene assigned.